Threonine and Lysine Metabolism in an organism or community that the file does not name
Subsystem of SRR9219960.asm1 (Gibbons-Lab/2021_microbiome_course_data), a genome-scale metabolic model of an organism or community that the file does not name. It holds 15 reactions and 19 genes.
The model file names no subsystems; reactions are grouped by the subsystem or pathway that their identifiers have in BiGG, VMH, KEGG or MetaCyc, so a group may be only a fragment of its pathway.

1. Aminopropanol dehydrogenase reversible (APPLDHr), EC 1.1.1.75, 2.3.1.37
   Aminoacetone + H+ + NADH <=> 1-Aminopropan-2-ol + NAD+  (cytosol)
   Genes: k141_10_12
   Rhea 16517, 16518; KEGG R03759; MetaNetX MNXR95894

2. Aspartate kinase (ASPK), EC 2.7.2.4
   L-Aspartate + ATP <=> 4-Phospho-L-aspartate + ADP  (cytosol)
   Genes: k141_112_13 or k141_126_30 or k141_185_5
   Rhea 23776, 23777; KEGG R00480; MetaNetX MNXR96085

3. Aspartate-semialdehyde dehydrogenase (ASAD), EC 1.2.1.11
   L-Aspartate 4-semialdehyde + NADP+ + Phosphate <=> 4-Phospho-L-aspartate + H+ + NADPH  (cytosol)
   Genes: k141_112_12
   Rhea 24284, 24285; KEGG R02291; MetaNetX MNXR96039

4. L-allo-threonine dehydrogenase (ATHRDHr), EC 1.1.1.381
   L-Allo-threonine + NADP+ <=> L-2-Amino-3-oxobutanoate + H+ + NADPH  (cytosol)
   Genes: k141_190_66 or k141_192_8
   Rhea 30055, 30056; KEGG R10851; MetaNetX MNXR96121

5. Homoserine dehydrogenase (NADPH) (HSDy), EC 1.1.1.3
   L-Homoserine + NADP+ <=> L-Aspartate 4-semialdehyde + H+ + NADPH  (cytosol)
   Genes: k141_112_13 or k141_126_30
   Rhea 15761, 15762; KEGG R01775; MetaNetX MNXR100734

6. Dihydrodipicolinate synthase (DHDPS)
   L-Aspartate 4-semialdehyde + Pyruvate => 2,3-Dihydrodipicolinate + 2 H2O + H+  (cytosol)
   Genes: k141_112_9
   Rhea 14845, 14846; MetaNetX MNXR125801

7. Dihydrodipicolinate reductase (NADPH) (DHDPRy), EC 1.3.1.26
   2,3-Dihydrodipicolinate + H+ + NADPH => NADP+ + 2,3,4,5-Tetrahydrodipicolinate  (cytosol)
   Genes: k141_112_10
   MetaNetX MNXR134418

8. Tetrahydrodipicolinate succinylase (THDPS), EC 2.3.1.117
   H2O + Succinyl-CoA + 2,3,4,5-Tetrahydrodipicolinate => CoA + N-Succinyl-2-L-amino-6-oxoheptanedioate  (cytosol)
   Genes: k141_112_11
   Rhea 17325, 17326; KEGG R04365; MetaNetX MNXR104806

9. Succinyldiaminopimelate transaminase (SDPTA), EC 2.6.1.17
   2-Oxoglutarate + N-Succinyl-LL-2,6-diaminoheptanedioate <=> L-Glutamate + N-Succinyl-2-L-amino-6-oxoheptanedioate  (cytosol)
   Genes: k141_112_15 or k141_12_29
   Rhea 11960, 11961; KEGG R04475; MetaNetX MNXR104301

10. Homoserine kinase (HSK), EC 2.7.1.39
   ATP + L-Homoserine => ADP + H+ + O-Phospho-L-homoserine  (cytosol)
   Genes: k141_149_30
   Rhea 13985, 13986; KEGG R01771; MetaNetX MNXR100737

11. Succinyl-diaminopimelate desuccinylase (SDPDS), EC 3.5.1.18
   H2O + N-Succinyl-LL-2,6-diaminoheptanedioate => LL-2,6-Diaminoheptanedioate + Succinate  (cytosol)
   Genes: k141_19_81 or k141_89_14 or k141_98_42
   Rhea 22608, 22609; KEGG R02734; MetaNetX MNXR104300

12. Diaminopimelate epimerase (DAPE), EC 5.1.1.7
   LL-2,6-Diaminoheptanedioate <=> Meso-2,6-Diaminoheptanedioate  (cytosol)
   Genes: k141_112_8
   Rhea 15393, 15394; KEGG R02735; MetaNetX MNXR97143

13. Diaminopimelate decarboxylase (DAPDC), EC 4.1.1.20
   Meso-2,6-Diaminoheptanedioate + H+ => CO2 + L-Lysine  (cytosol)
   Genes: k141_112_7
   Rhea 15101, 15102; KEGG R00451; MetaNetX MNXR97141

14. Threonine aldolase (THRA), EC 4.1.2.48, 4.1.2.5
   L-Threonine => Acetaldehyde + Glycine  (cytosol)
   Genes: k141_18_43
   Rhea 19625, 19626; KEGG R00751; MetaNetX MNXR104833

15. L-allo-Threonine Aldolase (THRA2)
   L-Allo-threonine => Acetaldehyde + Glycine  (cytosol)
   Genes: k141_18_43